Pathway: Carbon metabolism - Demequina capsici
KEGG pathway dcp01200
Organism: Demequina capsici (Prokaryotes > Bacteria > Actinomycetota > Demequina)
Genes are placed on KEGG's reference pathway by orthology. The organism may not use every step.
Class: Pathway map

Pentose phosphate pathway (Pentose phosphate cycle) (module M00004, complete in this genome)
Step 1: beta-D-Glucose 6-phosphate => D-Glucono-1,5-lactone 6-phosphate. beta-D-Glucose 6-phosphate + NADP+ <=> D-Glucono-1,5-lactone 6-phosphate + NADPH + H+ (R02736, EC 1.1.1.363, 1.1.1.49). Catalysed by glucose-6-phosphate 1-dehydrogenase: zwf (RN607_07385), zwf (RN607_08070). Alternatively: beta-D-Glucose 6-phosphate + NAD+ <=> D-Glucono-1,5-lactone 6-phosphate + NADH + H+ (R10907, EC 1.1.1.363). Catalysed by glucose-6-phosphate 1-dehydrogenase: zwf.
Step 2: D-Glucono-1,5-lactone 6-phosphate => 6-Phospho-D-gluconate. D-Glucono-1,5-lactone 6-phosphate + H2O <=> 6-Phospho-D-gluconate (R02035, EC 3.1.1.31). Catalysed by 6-phosphogluconolactonase: pgl (RN607_07395); 6-phosphogluconolactonase: RN607_13650.
Step 3: 6-Phospho-D-gluconate => D-Ribulose 5-phosphate. 6-Phospho-D-gluconate + NADP+ <=> D-Ribulose 5-phosphate + CO2 + NADPH + H+ (R01528, EC 1.1.1.44). Catalysed by 6-phosphogluconate dehydrogenase: gndA (RN607_06290), gnd (RN607_08075). Alternatively: 6-Phospho-D-gluconate + NAD+ <=> D-Ribulose 5-phosphate + CO2 + NADH + H+ (R10221, EC 1.1.1.343). Catalysed by 6-phosphogluconate dehydrogenase: gndA, gnd.
Step 4: D-Ribulose 5-phosphate <=> D-Xylulose 5-phosphate (R01529, EC 5.1.3.1). Catalysed by ribulose-phosphate 3-epimerase: rpe (RN607_06730).
Step 5: From the product of step 3: D-Ribulose 5-phosphate <=> D-Ribose 5-phosphate. D-Ribose 5-phosphate <=> D-Ribulose 5-phosphate (R01056, EC 5.3.1.6). Catalysed by ribose 5-phosphate isomerase B: RN607_04205.
Step 6: D-Ribose 5-phosphate + D-Xylulose 5-phosphate <=> Sedoheptulose 7-phosphate + D-Glyceraldehyde 3-phosphate. Sedoheptulose 7-phosphate + D-Glyceraldehyde 3-phosphate <=> D-Ribose 5-phosphate + D-Xylulose 5-phosphate (R01641, EC 2.2.1.1). Catalysed by transketolase: RN607_00810, RN607_00815, tkt (RN607_07375).
Step 7: Sedoheptulose 7-phosphate + D-Glyceraldehyde 3-phosphate <=> D-Erythrose 4-phosphate + D-Fructose 6-phosphate (R08575, EC 2.2.1.2). Catalysed by transaldolase: tal (RN607_08065).
Step 8: D-Erythrose 4-phosphate + D-Xylulose 5-phosphate <=> D-Fructose 6-phosphate + D-Glyceraldehyde 3-phosphate. D-Fructose 6-phosphate + D-Glyceraldehyde 3-phosphate <=> D-Erythrose 4-phosphate + D-Xylulose 5-phosphate (R01067, EC 2.2.1.1). Catalysed by transketolase: RN607_00810, RN607_00815, tkt.
Step 9: D-Fructose 6-phosphate <=> alpha-D-Glucose 6-phosphate. alpha-D-Glucose 6-phosphate <=> D-Fructose 6-phosphate (R13199, EC 5.3.1.9). Catalysed by glucose-6-phosphate isomerase: RN607_07380, pgi (RN607_10060).
Step 10: alpha-D-Glucose 6-phosphate <=> beta-D-Glucose 6-phosphate (R02739, EC 5.3.1.9). Catalysed by glucose-6-phosphate isomerase: RN607_07380, pgi.

Glycolysis (Embden-Meyerhof pathway), glucose => pyruvate (module M00001, complete in this genome)
Step 1: alpha-D-Glucose => alpha-D-Glucose 6-phosphate. ATP + alpha-D-Glucose <=> ADP + alpha-D-Glucose 6-phosphate (R01786, EC 2.7.1.2). Catalysed by glucokinase: RN607_06125, RN607_11330, RN607_13595. Alternatively: Polyphosphate + alpha-D-Glucose <=> Polyphosphate + alpha-D-Glucose 6-phosphate (R02189, EC 2.7.1.63). Catalysed by polyphosphate glucokinase: RN607_05775.
Step 2: alpha-D-Glucose 6-phosphate <=> D-Fructose 6-phosphate. Reaction R13199 (RN607_07380, pgi), as in step 9 of module M00004.
Step 3: D-Fructose 6-phosphate => D-Fructose 1,6-bisphosphate. ATP + D-Fructose 6-phosphate <=> ADP + D-Fructose 1,6-bisphosphate (R00756, EC 2.7.1.11). Catalysed by ATP-dependent phosphofructokinase / diphosphate-dependent phosphofructokinase: RN607_07475.
Step 4: D-Fructose 1,6-bisphosphate <=> Glycerone phosphate + D-Glyceraldehyde 3-phosphate (R01068, EC 4.1.2.13). Catalysed by fructose-bisphosphate aldolase, class I: RN607_11100; fructose-bisphosphate aldolase, class II: fbaA (RN607_00925).
Step 5: Glycerone phosphate <=> D-Glyceraldehyde 3-phosphate. D-Glyceraldehyde 3-phosphate <=> Glycerone phosphate (R01015, EC 5.3.1.1). Catalysed by triosephosphate isomerase (TIM): tpiA (RN607_07410).
Step 6: D-Glyceraldehyde 3-phosphate <=> 3-Phospho-D-glyceroyl phosphate. D-Glyceraldehyde 3-phosphate + Orthophosphate + NAD+ <=> 3-Phospho-D-glyceroyl phosphate + NADH + H+ (R01061, EC 1.2.1.12). Catalysed by glyceraldehyde 3-phosphate dehydrogenase (phosphorylating): gap (RN607_07420).
Step 7: 3-Phospho-D-glyceroyl phosphate <=> 3-Phospho-D-glycerate. ATP + 3-Phospho-D-glycerate <=> ADP + 3-Phospho-D-glyceroyl phosphate (R01512, EC 2.7.2.3). Catalysed by phosphoglycerate kinase: RN607_07415.
Step 8: 3-Phospho-D-glycerate <=> 2-Phospho-D-glycerate. 2-Phospho-D-glycerate <=> 3-Phospho-D-glycerate (R01518, EC 5.4.2.11). Catalysed by 2,3-bisphosphoglycerate-dependent phosphoglycerate mutase: RN607_02235.
Step 9: 2-Phospho-D-glycerate <=> Phosphoenolpyruvate. 2-Phospho-D-glycerate <=> Phosphoenolpyruvate + H2O (R00658, EC 4.2.1.11). Catalysed by enolase 1/2/3: eno (RN607_02825).
Step 10: Phosphoenolpyruvate => Pyruvate. ATP + Pyruvate <=> ADP + Phosphoenolpyruvate (R00200, EC 2.7.1.40). Catalysed by pyruvate kinase: pyk (RN607_07530).

Citrate cycle (TCA cycle, Krebs cycle) (module M00009, complete in this genome)
Step 1: Acetyl-CoA + Oxaloacetate <=> Citrate. Citrate + CoA <=> Acetyl-CoA + H2O + Oxaloacetate (R00351, EC 2.3.3.1). Catalysed by citrate synthase: RN607_03185.
Step 2: Citrate => Isocitrate. Citrate <=> cis-Aconitate + H2O (R01325, EC 4.2.1.3). Catalysed by aconitate hydratase A / 2-methylisocitrate dehydratase: acnA (RN607_06270). Then: Isocitrate <=> cis-Aconitate + H2O (R01900, EC 4.2.1.3). Catalysed by aconitate hydratase A / 2-methylisocitrate dehydratase: acnA. Alternatively: Citrate <=> Isocitrate (R01324, EC 4.2.1.3). Catalysed by aconitate hydratase A / 2-methylisocitrate dehydratase: acnA.
Step 3: Isocitrate => 2-Oxoglutarate. Isocitrate + NADP+ <=> Oxalosuccinate + NADPH + H+ (R01899, EC 1.1.1.42). Catalysed by isocitrate dehydrogenase: RN607_11365. Then: Oxalosuccinate <=> 2-Oxoglutarate + CO2 (R00268, EC 1.1.1.42). Catalysed by isocitrate dehydrogenase: RN607_11365. Alternatively: Isocitrate + NADP+ <=> 2-Oxoglutarate + CO2 + NADPH + H+ (R00267, EC 1.1.1.42). Catalysed by isocitrate dehydrogenase: RN607_11365.
Step 4: 2-Oxoglutarate + Enzyme N6-(lipoyl)lysine => [Dihydrolipoyllysine-residue succinyltransferase] S-succinyldihydrolipoyllysine. 2-Oxoglutarate + Thiamin diphosphate <=> 3-Carboxy-1-hydroxypropyl-ThPP + CO2 (R00621, EC 1.2.4.2). Catalysed by multifunctional 2-oxoglutarate metabolism enzyme: RN607_10835. Then: 3-Carboxy-1-hydroxypropyl-ThPP + Enzyme N6-(lipoyl)lysine <=> [Dihydrolipoyllysine-residue succinyltransferase] S-succinyldihydrolipoyllysine + Thiamin diphosphate (R03316, EC 1.2.4.2). Catalysed by multifunctional 2-oxoglutarate metabolism enzyme: RN607_10835. Alternatively: 2-Oxoglutarate + Enzyme N6-(lipoyl)lysine <=> [Dihydrolipoyllysine-residue succinyltransferase] S-succinyldihydrolipoyllysine + CO2 (R01700, EC 1.2.4.2). Catalysed by multifunctional 2-oxoglutarate metabolism enzyme: RN607_10835.
Step 5: [Dihydrolipoyllysine-residue succinyltransferase] S-succinyldihydrolipoyllysine => Succinyl-CoA + Enzyme N6-(dihydrolipoyl)lysine. Succinyl-CoA + Enzyme N6-(dihydrolipoyl)lysine <=> CoA + [Dihydrolipoyllysine-residue succinyltransferase] S-succinyldihydrolipoyllysine (R02570, EC 2.3.1.61). Catalysed by multifunctional 2-oxoglutarate metabolism enzyme: RN607_10835.
Step 6: Enzyme N6-(dihydrolipoyl)lysine => Enzyme N6-(lipoyl)lysine. Enzyme N6-(dihydrolipoyl)lysine + NAD+ <=> Enzyme N6-(lipoyl)lysine + NADH + H+ (R07618, EC 1.8.1.4). Catalysed by dihydrolipoyl dehydrogenase: lpdA (RN607_05990).
Step 7: Succinyl-CoA <=> Succinate. ATP + Succinate + CoA <=> ADP + Orthophosphate + Succinyl-CoA (R00405, EC 6.2.1.5). Catalysed by succinyl-CoA synthetase alpha subunit: sucD (RN607_11400); succinyl-CoA synthetase beta subunit: sucC (RN607_11405).
Step 8: Succinate <=> Fumarate. Quinone + Succinate <=> Hydroquinone + Fumarate (R02164, EC 1.3.5.1). Catalysed by succinate dehydrogenase flavoprotein subunit: sdhA (RN607_03260); succinate dehydrogenase iron-sulfur subunit: RN607_03255; succinate dehydrogenase cytochrome b subunit: sdhC (RN607_03270); succinate dehydrogenase membrane anchor subunit: RN607_03265.
Step 9: Fumarate <=> (S)-Malate. (S)-Malate <=> Fumarate + H2O (R01082, EC 4.2.1.2). Catalysed by fumarate hydratase, class II: RN607_02990.
Step 10: (S)-Malate <=> Oxaloacetate. (S)-Malate + NAD+ <=> Oxaloacetate + NADH + H+ (R00342, EC 1.1.1.37). Catalysed by malate dehydrogenase: RN607_11360, RN607_11540.

Glycine cleavage system (module M00621, complete in this genome)
Step 1: Glycine + Lipoylprotein <=> [Protein]-S8-aminomethyldihydrolipoyllysine + CO2 (R03425, EC 1.4.4.2). Catalysed by glycine cleavage system P protein (glycine dehydrogenase): gcvP (RN607_00210).
Step 2: [Protein]-S8-aminomethyldihydrolipoyllysine + Tetrahydrofolate <=> Dihydrolipoylprotein + 5,10-Methylenetetrahydrofolate + Ammonia (R04125, EC 2.1.2.10). Catalysed by glycine cleavage system T protein (aminomethyltransferase): gcvT (RN607_00220).
Step 3: Dihydrolipoylprotein => Lipoylprotein. Dihydrolipoylprotein + NAD+ <=> Lipoylprotein + NADH + H+ (R03815, EC 1.8.1.4). Catalysed by dihydrolipoyl dehydrogenase: lpdA.
Step 4: From the substrate of step 2: Glycine + Tetrahydrofolate => Ammonia + 5,10-Methylenetetrahydrofolate. Glycine + Tetrahydrofolate + NAD+ <=> 5,10-Methylenetetrahydrofolate + Ammonia + CO2 + NADH + H+ (R01221, EC 1.4.1.27). Catalysed by glycine cleavage system P protein (glycine dehydrogenase): gcvP; dihydrolipoyl dehydrogenase: lpdA; glycine cleavage system T protein (aminomethyltransferase): gcvT; glycine cleavage system H protein: gcvH (RN607_00225).

Serine biosynthesis, glycerate-3P => serine (module M00020, complete in this genome)
Step 1: 3-Phospho-D-glycerate => 3-Phosphonooxypyruvate. 3-Phospho-D-glycerate + NAD+ <=> 3-Phosphonooxypyruvate + NADH + H+ (R01513, EC 1.1.1.95). Catalysed by D-3-phosphoglycerate dehydrogenase / 2-oxoglutarate reductase: serA (RN607_08515).
Step 2: 3-Phosphonooxypyruvate => O-Phospho-L-serine. O-Phospho-L-serine + 2-Oxoglutarate <=> 3-Phosphonooxypyruvate + L-Glutamate (R04173, EC 2.6.1.52). Catalysed by phosphoserine aminotransferase: serC (RN607_02375).
Step 3: O-Phospho-L-serine => L-Serine. O-Phospho-L-serine + H2O <=> L-Serine + Orthophosphate (R00582, EC 3.1.3.3). Catalysed by phosphoserine phosphatase: serB (RN607_07780).

Cysteine biosynthesis, serine => cysteine (module M00021, complete in this genome)
Step 1: L-Serine => O-Acetyl-L-serine. L-Serine + Acetyl-CoA <=> O-Acetyl-L-serine + CoA (R00586, EC 2.3.1.30). Catalysed by serine O-acetyltransferase: epsC (RN607_09600).
Step 2: O-Acetyl-L-serine + Hydrogen sulfide => L-Cysteine. O-Acetyl-L-serine + Hydrogen sulfide <=> L-Cysteine + Acetate (R00897, EC 2.5.1.47). Catalysed by cysteine synthase: RN607_05690, cysK (RN607_09595).

Phosphate acetyltransferase-acetate kinase pathway, acetyl-CoA => acetate (module M00579, complete in this genome)
Step 1: Acetyl-CoA <=> Acetyl phosphate. Acetyl-CoA + Orthophosphate <=> CoA + Acetyl phosphate (R00230, EC 2.3.1.8). Catalysed by phosphate acetyltransferase: pta (RN607_11475).
Step 2: Acetyl phosphate <=> Acetate. ATP + Acetate <=> ADP + Acetyl phosphate (R00315, EC 2.7.2.1). Catalysed by acetate kinase: RN607_11480.

Reductive citrate cycle (Arnon-Buchanan cycle) (module M00173, partly present)
Step 1: Acetyl-CoA <=> Pyruvate. 2 Reduced ferredoxin + Acetyl-CoA + CO2 + 2 H+ <=> 2 Oxidized ferredoxin + Pyruvate + CoA (R01196, EC 1.2.7.1). Catalysed by pyruvate ferredoxin oxidoreductase alpha subunit: RN607_07090; pyruvate ferredoxin oxidoreductase beta subunit: RN607_07095; pyruvate ferredoxin oxidoreductase gamma subunit: RN607_07085.
Step 2: Pyruvate => Phosphoenolpyruvate. ATP + Pyruvate + Orthophosphate <=> AMP + Phosphoenolpyruvate + Diphosphate (R00206, EC 2.7.9.1). Catalysed by pyruvate, orthophosphate dikinase: ppdK (RN607_07050).
Step 3: Phosphoenolpyruvate => Oxaloacetate. Reaction R00345. No gene is listed for this step.
  Alternative to steps 2-3: Pyruvate => Oxaloacetate. ATP + Pyruvate + HCO3- <=> ADP + Orthophosphate + Oxaloacetate (R00344, EC 6.4.1.1). Catalysed by pyruvate carboxylase: RN607_06830.
Step 4: Oxaloacetate <=> (S)-Malate. Reaction R00342 (RN607_11360, RN607_11540), as in step 10 of module M00009.
Step 5: (S)-Malate <=> Fumarate. Reaction R01082 (RN607_02990), as in step 9 of module M00009.
Step 6: Fumarate <=> Succinate. Reaction R02164 (sdhA, RN607_03255, sdhC, RN607_03265), as in step 8 of module M00009.
Step 7: Succinate <=> Succinyl-CoA. Reaction R00405 (sucD, sucC), as in step 7 of module M00009.
Step 8: Succinyl-CoA <=> 2-Oxoglutarate. Reaction R01197. No gene is listed for this step.
Step 9: 2-Oxoglutarate <=> Isocitrate. Reaction R00267 (RN607_11365), as in step 3 of module M00009.
Step 10: Isocitrate => cis-Aconitate. Reaction R01900 (acnA), as in step 2 of module M00009.
Step 11: cis-Aconitate => Citrate. Reaction R01325 (acnA), as in step 2 of module M00009.
Step 12: Citrate => (3S)-Citryl-CoA. Reaction R01322. No gene is listed for this step.
Step 13: (3S)-Citryl-CoA => Oxaloacetate + Acetyl-CoA. Reaction R00354. No gene is listed for this step.

Further reactions
  Acetyl-CoA => Malonyl-CoA. ATP + Acetyl-CoA + HCO3- <=> ADP + Orthophosphate + Malonyl-CoA (R00742, EC 6.4.1.2). Catalysed by acetyl-CoA/propionyl-CoA/long-chain acyl-CoA carboxylase, biotin carboxylase, biotin carboxyl carrier protein: RN607_03390.
  Propanoyl-CoA => (S)-Methylmalonyl-CoA. ATP + Propanoyl-CoA + HCO3- <=> ADP + Orthophosphate + (S)-Methylmalonyl-CoA (R01859, EC 6.4.1.3). Catalysed by acetyl-CoA/propionyl-CoA/long-chain acyl-CoA carboxylase, biotin carboxylase, biotin carboxyl carrier protein: RN607_03390; propionyl-CoA/long-chain acyl-CoA carboxylase carboxyl transferase subunit: RN607_03415.
  Acetoacetyl-CoA <=> Acetyl-CoA. 2 Acetyl-CoA <=> CoA + Acetoacetyl-CoA (R00238, EC 2.3.1.9). Catalysed by acetyl-CoA C-acetyltransferase: RN607_05660, RN607_07010.
  D-Erythrose 4-phosphate + Glycerone phosphate => Sedoheptulose 1,7-bisphosphate. Sedoheptulose 1,7-bisphosphate <=> Glycerone phosphate + D-Erythrose 4-phosphate (R01829, EC 4.1.2.13). Catalysed by fructose-bisphosphate aldolase, class I: RN607_11100; fructose-bisphosphate aldolase, class II: fbaA.
  Hydrogen peroxide => Oxygen. 2 Hydrogen peroxide <=> Oxygen + 2 H2O (R00009, EC 1.11.1.6). Catalysed by catalase: RN607_14230.
  Glycine => L-Serine. 5,10-Methylenetetrahydrofolate + Glycine + H2O <=> Tetrahydrofolate + L-Serine (R00945, EC 2.1.2.1). Catalysed by glycine hydroxymethyltransferase: glyA (RN607_11305).
  5,10-Methylenetetrahydromethanopterin => 5-Methyl-5,6,7,8-tetrahydromethanopterin. 5,10-Methylenetetrahydromethanopterin + Reduced coenzyme F420 <=> 5-Methyl-5,6,7,8-tetrahydromethanopterin + Coenzyme F420 (R04464, EC 1.5.98.2). Catalysed by 5,10-methylenetetrahydromethanopterin reductase: RN607_11955.
  Acetate => Acetyl-CoA. ATP + Acetate + CoA <=> AMP + Diphosphate + Acetyl-CoA (R00235, EC 6.2.1.1). Catalysed by acetyl-CoA synthetase: acs (RN607_01660).
  10-Formyltetrahydrofolate => 5,10-Methenyltetrahydrofolate. 5,10-Methenyltetrahydrofolate + H2O <=> 10-Formyltetrahydrofolate + H+ (R01655, EC 3.5.4.9). Catalysed by methylenetetrahydrofolate dehydrogenase (NADP+) / methenyltetrahydrofolate cyclohydrolase: RN607_11300.
  5,10-Methenyltetrahydrofolate => 5,10-Methylenetetrahydrofolate. 5,10-Methylenetetrahydrofolate + NADP+ <=> 5,10-Methenyltetrahydrofolate + NADPH (R01220, EC 1.5.1.5). Catalysed by methylenetetrahydrofolate dehydrogenase (NADP+) / methenyltetrahydrofolate cyclohydrolase: RN607_11300.
  5,10-Methylenetetrahydrofolate => 5-Methyltetrahydrofolate. 5-Methyltetrahydrofolate + NAD+ <=> 5,10-Methylenetetrahydrofolate + NADH + H+ (R07168, EC 1.5.1.54). Catalysed by methylenetetrahydrofolate reductase (NADH): RN607_00240, RN607_01940.
  Propanoyl-CoA => Propenoyl-CoA. Propanoyl-CoA + Oxygen <=> Propenoyl-CoA + Hydrogen peroxide (R12356, EC 1.3.3.6). Catalysed by acyl-CoA oxidase: RN607_07000.
  3-Oxopropanoate => Acetyl-CoA. 3-Oxopropanoate + CoA + NAD+ <=> Acetyl-CoA + CO2 + NADH + H+ (R00705, EC 1.2.1.18, 1.2.1.27). Catalysed by malonate-semialdehyde dehydrogenase (acetylating) / methylmalonate-semialdehyde dehydrogenase: RN607_02085.
  3-Oxopropanoate => Acetyl-CoA. 3-Oxopropanoate + CoA + NADP+ <=> Acetyl-CoA + CO2 + NADPH + H+ (R00706, EC 1.2.1.18). Catalysed by malonate-semialdehyde dehydrogenase (acetylating) / methylmalonate-semialdehyde dehydrogenase: RN607_02085.
  D-Ribose 5-phosphate <=> 5-Phospho-alpha-D-ribose 1-diphosphate. ATP + D-Ribose 5-phosphate <=> AMP + 5-Phospho-alpha-D-ribose 1-diphosphate (R01049, EC 2.7.6.1). Catalysed by ribose-phosphate pyrophosphokinase: RN607_02740.
  2-Oxoglutarate <=> L-Glutamate. L-Glutamate + NADP+ + H2O <=> 2-Oxoglutarate + Ammonia + NADPH + H+ (R00248, EC 1.4.1.3). Catalysed by glutamate dehydrogenase (NAD(P)+): RN607_11575.
  (Z)-But-2-ene-1,2,3-tricarboxylate <=> (2S,3R)-3-Hydroxybutane-1,2,3-tricarboxylate. (2S,3R)-3-Hydroxybutane-1,2,3-tricarboxylate <=> (Z)-But-2-ene-1,2,3-tricarboxylate + H2O (R04425, EC 4.2.1.99). Catalysed by aconitate hydratase A / 2-methylisocitrate dehydratase: acnA.
  Pyruvate => Acetyl-CoA. Pyruvate + CoA + NAD+ <=> Acetyl-CoA + CO2 + NADH + H+ (R00209, EC 1.2.1.104). Catalysed by pyruvate dehydrogenase E1 component: aceE (RN607_05365); dihydrolipoyl dehydrogenase: lpdA; pyruvate dehydrogenase E2 component (dihydrolipoyllysine-residue acetyltransferase): sucB (RN607_05985).
  Butanoyl-CoA => Crotonoyl-CoA. Butanoyl-CoA + FAD <=> FADH2 + Crotonoyl-CoA (R01175, EC 1.3.3.6). Catalysed by acyl-CoA oxidase: RN607_07000.
  2-Oxoglutarate => Succinyl-CoA. 2-Oxoglutarate + CoA + NAD+ <=> Succinyl-CoA + CO2 + NADH + H+ (R08549, EC 1.2.1.105). Catalysed by dihydrolipoyl dehydrogenase: lpdA; multifunctional 2-oxoglutarate metabolism enzyme: RN607_10835.
  alpha-D-Glucose 6-phosphate <=> beta-D-Fructose 6-phosphate (R02740, EC 5.3.1.9). Catalysed by glucose-6-phosphate isomerase: RN607_07380, pgi.
  L-Serine => Ammonia + Pyruvate. L-Serine <=> Pyruvate + Ammonia (R00220, EC 4.3.1.19). Catalysed by threonine dehydratase: ilvA (RN607_07885), RN607_09650.
  D-Gluconic acid => 6-Phospho-D-gluconate. ATP + D-Gluconic acid <=> ADP + 6-Phospho-D-gluconate (R01737, EC 2.7.1.12). Catalysed by gluconokinase: RN607_11220.

Modules complete in this genome
  Serine biosynthesis, glycerate-3P => serine (M00020)
  Cysteine biosynthesis, serine => cysteine (M00021)
  Citrate cycle, first carbon oxidation, oxaloacetate => 2-oxoglutarate (M00010)
  Citrate cycle, second carbon oxidation, 2-oxoglutarate => oxaloacetate (M00011)
  Glycolysis, core module involving three-carbon compounds (M00002)
  Pentose phosphate pathway (Pentose phosphate cycle) (M00004)
  PRPP biosynthesis, ribose-5P => PRPP (M00005)
  Pentose phosphate pathway, oxidative phase, glucose-6P => ribulose-5P (M00006)
  Glycolysis (Embden-Meyerhof pathway), glucose => pyruvate (M00001)
  Pentose phosphate pathway, non-oxidative phase, fructose-6P => ribose-5P (M00007)
  Citrate cycle (TCA cycle, Krebs cycle) (M00009)
  Glycine cleavage system (M00621)
  Phosphate acetyltransferase-acetate kinase pathway, acetyl-CoA => acetate (M00579)
  Pyruvate oxidation, pyruvate => acetyl-CoA (M00307)
